One subsystem of AGORA2 Enterococcus faecalis SF5039, a genome-scale metabolic model of Enterococcus faecalis SF5039, version 2.01: 3 reactions.

- 2 Water + Kestose (2 fru, 1 glc inulin-type fructo-oligosaccharide) => 2 D-Fructose + D-glucose in the extracellular space. Beta-2-1 fructan degradation, extracellular (EC 3.2.1.65), no gene assigned.
- 4 Water + Kestopentaose (4 fru, 1 glc inulin-type fructo-oligosaccharide) => 4 D-Fructose + D-glucose in the extracellular space. Beta-2-1 fructan degradation, extracellular (EC 3.2.1.65), no gene assigned.
- 3 Water + Kestotetraose (3 fru, 1 glc inulin-type fructo-oligosaccharide) => 3 D-Fructose + D-glucose in the extracellular space. Beta-2-1 fructan degradation, extracellular (EC 3.2.1.65), no gene assigned.

Subsystem: Plant polysaccharide degradation